One subsystem of 1101 (emmaatlls/git_repository_emma), a genome-scale metabolic model of an organism or community that the file does not name: 5 reactions and 8 genes.
The model file names no subsystems; reactions are grouped by the subsystem or pathway that their identifiers have in BiGG, VMH, KEGG or MetaCyc, so a group may be only a fragment of its pathway.

- 3-Hydroxypropanal + H+ + NADH ⇌ 1,3-Propanediol + NAD+ in the cytosol. 1,3-propanediol dehydrogenase (EC 1.1.1.202), encoded by HAOEBK_04513.
- FAD + Glycerol 3-phosphate ⇌ Dihydroxyacetone phosphate + FADH2 in the cytosol. Glycerol-3-phosphate dehydrogenase (FAD) (EC 1.1.5.3, 1.1.99.5), encoded by HAOEBK_00119.
- Myo-Inositol + NAD+ → 2-Inosose + H+ + NADH in the cytosol. Inositol 2-dehydrogenase (EC 1.1.1.18), encoded by HAOEBK_01005 or HAOEBK_01053 or HAOEBK_01248 or HAOEBK_04869.
- ATP + Phosphate + Pyruvate → AMP + H+ + Phosphoenolpyruvate + Diphosphate in the cytosol. Pyruvate,phosphate dikinase. (EC 2.7.9.1), encoded by HAOEBK_02945.
- Vinylacetyl-CoA ⇌ Crotonoyl-CoA in the cytosol. Vinylacetyl-CoA Delta-isomerase (EC 5.3.3.3), encoded by HAOEBK_01129.

Subsystem: Central Metabolism